Cardiolipin Biosynthesis CL(22:5(7Z,10Z,13Z,16Z,19Z)/18:0/18:4(6Z,9Z,12Z,15Z)/22:5(4Z,7Z,10Z,13Z,16Z)) (SMP0319482)

Organism: Mus musculus
Category: Metabolite Pathway / Metabolic

Summary:
Cardiolipin (CL) is an important component of the inner mitochondrial membrane where it constitutes about 20% of the total lipid composition. It is essential for the optimal function of numerous enzymes that are involved in mitochondrial energy metabolism (Wikipedia). Cardiolipin biosynthesis occurs mainly in the mitochondria, but there also exists an alternative synthesis route for CDP-diacylglycerol that takes place in the endoplasmic reticulum. This second route may supplement this pathway. All membrane-localized enzymes are coloured dark green in the image. First, dihydroxyacetone phosphate (or glycerone phosphate) from glycolysis is used by the cytosolic enzyme glycerol-3-phosphate dehydrogenase [NAD(+)] to synthesize sn-glycerol 3-phosphate. Second, the mitochondrial outer membrane enzyme glycerol-3-phosphate acyltransferase esterifies an acyl-group to the sn-1 position of sn-glycerol 3-phosphate to form 1-acyl-sn-glycerol 3-phosphate (lysophosphatidic acid or LPA). Third, the enzyme 1-acyl-sn-glycerol-3-phosphate acyltransferase converts LPA into phosphatidic acid (PA or 1,2-diacyl-sn-glycerol 3-phosphate) by esterifying an acyl-group to the sn-2 position of the glycerol backbone. PA is then transferred to the inner mitochondrial membrane to continue cardiolipin synthesis. Fourth, magnesium-dependent phosphatidate cytidylyltransferase catalyzes the conversion of PA into CDP-diacylglycerol. Fifth, CDP-diacylglycerol--glycerol-3-phosphate 3-phosphatidyltransferase synthesizes phosphatidylglycerophosphate (PGP). Sixth, phosphatidylglycerophosphatase and protein-tyrosine phosphatase dephosphorylates PGP to form phosphatidylglycerol (PG). Last, cardiolipin synthase catalyzes the synthesis of cardiolipin by transferring a phosphatidyl group from a second CDP-diacylglycerol to PG. It requires a divalent metal cation cofactor.

References:
PMID 3027100, PMID 3755721, PMID 3015943, PMID 1721057, PMID 16682971, PMID 16141072